Histidine Biosynthesis (SMP0644288)

Organism: Bacteroides sp. 3_2_5
Category: Metabolite Pathway / Metabolic
Propagated by homology from SMP0000830

Summary:
Histidine biosynthesis starts with a product of PRPP biosynthesis pathway, phosphoribosyl pyrophosphate which interacts with a hydrogen ion through an ATP phosphoribosyltransferase resulting in an pyrophosphate and a phosphoribosyl-ATP. The phosphoribosyl-ATP interacts with water through a phosphoribosyl-AMP cyclohydrolase / phosphoribosyl-ATP pyrophosphatase resulting in the release of pyrophosphate, hydrogen ion and a phosphoribosyl-AMP. The same enzyme proceeds to interact with phosphoribosyl-AMP and water resulting in a 1-(5'-Phosphoribosyl)-5-amino-4-imidazolecarboxamide. The product is then isomerized by a N-(5'-phospho-L-ribosyl-formimino)-5-amino-1-(5'-phosphoribosyl)-4-imidazolecarboxamide isomerase resulting in a PhosphoribosylformiminoAICAR-phosphate, which reacts with L-glutamine through an imidazole glycerol phosphate synthase resulting in a L-glutamic acid, hydrogen ion, 5-aminoimidazole-4-carboxamide and a D-erythro-imidazole-glycerol-phosphate. D-erythro-imidazole-glycerol-phosphate reacts with a imidazoleglycerol-phosphate dehydratase / histidinol-phosphatase, dehydrating the compound and resulting in a imidazole acetol-phosphate. Next, imidazole acetol-phosphate reacts with L-glutamic acid through a histidinol-phosphate aminotransferase, releasing oxoglutaric acid and L-histidinol-phosphate. The latter compound interacts with water and a imidazoleglycerol-phosphate dehydratase / histidinol-phosphatase resulting in L-histidinol and phosphate. L-histidinol interacts with a NAD-driven histidinol dehydrogenase resulting in a Histidinal. Histidinal in turn reacts with water in a NAD driven histidinal dehydrogenase resulting in L-Histidine. L-Histidine then represses ATP phosphoribosyltransferase, regulation its own biosynthesis.